Cardiolipin Biosynthesis CL(i-12:0/17:0/i-21:0/a-25:0) (SMP0224817)

Organism: Homo sapiens
Category: Metabolite Pathway / Metabolic

Summary:
Cardiolipin (CL) is an important component of the inner mitochondrial membrane where it constitutes about 20% of the total lipid composition. It is essential for the optimal function of numerous enzymes that are involved in mitochondrial energy metabolism (Wikipedia). Cardiolipin biosynthesis occurs mainly in the mitochondria, but there also exists an alternative synthesis route for CDP-diacylglycerol that takes place in the endoplasmic reticulum. This second route may supplement this pathway. All membrane-localized enzymes are coloured dark green in the image. First, dihydroxyacetone phosphate (or glycerone phosphate) from glycolysis is used by the cytosolic enzyme glycerol-3-phosphate dehydrogenase [NAD(+)] to synthesize sn-glycerol 3-phosphate. Second, the mitochondrial outer membrane enzyme glycerol-3-phosphate acyltransferase esterifies an acyl-group to the sn-1 position of sn-glycerol 3-phosphate to form 1-acyl-sn-glycerol 3-phosphate (lysophosphatidic acid or LPA). Third, the enzyme 1-acyl-sn-glycerol-3-phosphate acyltransferase converts LPA into phosphatidic acid (PA or 1,2-diacyl-sn-glycerol 3-phosphate) by esterifying an acyl-group to the sn-2 position of the glycerol backbone. PA is then transferred to the inner mitochondrial membrane to continue cardiolipin synthesis. Fourth, magnesium-dependent phosphatidate cytidylyltransferase catalyzes the conversion of PA into CDP-diacylglycerol. Fifth, CDP-diacylglycerol--glycerol-3-phosphate 3-phosphatidyltransferase synthesizes phosphatidylglycerophosphate (PGP). Sixth, phosphatidylglycerophosphatase and protein-tyrosine phosphatase dephosphorylates PGP to form phosphatidylglycerol (PG). Last, cardiolipin synthase catalyzes the synthesis of cardiolipin by transferring a phosphatidyl group from a second CDP-diacylglycerol to PG. It requires a divalent metal cation cofactor.

Reactions among these elements:
1. Dihydroxyacetone phosphate + NADH => Glycerol 3-phosphate + NAD; catalysed by Glycerol-3-phosphate dehydrogenase [NAD(+)], cytoplasmic (GPD1)
2. Isododecanoyl-CoA + Glycerol 3-phosphate => Coenzyme A + LysoPA(i-12:0/0:0); catalysed by Glycerol-3-phosphate acyltransferase (GPAM)

Proteins:
Glycerol-3-phosphate dehydrogenase [NAD(+)], cytoplasmic (GPD1, P21695); 1-Acyl-sn-glycerol-3-phosphate acyltransferase epsilon (AGPAT5, Q9NUQ2); Phosphatidate cytidylyltransferase 2 (CDS2, O95674); CDP-diacylglycerol--glycerol-3-phosphate 3-phosphatidyltransferase, mitochondrial (PGS1, Q32NB8); Phosphatidylglycerophosphatase and protein-tyrosine phosphatase 1 (PTPMT1, Q8WUK0); Cardiolipin synthase (CRLS1, Q9UJA2); Glycerol-3-phosphate acyltransferase

Genes in the diagram:
GPAM

Metabolites:
CDP-DG(i-21:0/a-25:0); Coenzyme A; Cytidine monophosphate; Cytidine triphosphate; Dihydroxyacetone phosphate; Glycerol 3-phosphate; Heptadecanoyl-CoA; Hydrogen Ion; Isododecanoyl-CoA; LysoPA(i-12:0/0:0); NAD; NADH; PG(16:0/16:0); Phosphate; Pyrophosphate; Water

References:
PMID 16678169, PMID 21173190, PMID 22409430, PMID 18238778, PMID 16460752, PMID 24549054, PMID 7772607, PMID 14702039, PMID 17974005